Fructose and mannose metabolism in an organism or community that the file does not name
Subsystem of SRR9220072.asm1 (Gibbons-Lab/2021_microbiome_course_data), a genome-scale metabolic model of an organism or community that the file does not name. It holds 5 reactions and 4 genes.
The model file names no subsystems; reactions are grouped by the subsystem or pathway that their identifiers have in BiGG, VMH, KEGG or MetaCyc, so a group may be only a fragment of its pathway.

1. A6PAG2
   ATP + Beta D-Galactose -> ADP + D-Galactose 6-phosphate + H+  (cytosol)

2. ABFPT2
   ATP + Beta-D-fructose -> ADP + D-Fructose 6-phosphate + H+  (cytosol)

3. D Fructose 1 phosphate D glyceraldehyde 3 phosphate lyase, EC 4.1.2.13
   D-Fructose 1-phosphate <-> Dihydroxyacetone phosphate + D-Glyceraldehyde  (cytosol)
   Genes: k141_20_75

4. Mannose 1 phosphate guanylyltransferase, EC 2.7.7.13
   GTP + H+ + D-Mannose 1-phosphate -> GDP-D-mannose + Diphosphate  (cytosol)
   Genes: k141_19_282

5. D sorbitol dehydrogenase  D fructose producing, EC 1.1.1.14, 1.1.1.15
   NAD+ + D-Sorbitol -> D-Fructose + H+ + NADH  (cytosol)
   Genes: k141_19_382 or k141_20_357

Genes: k141_20_75, k141_19_282, k141_19_382, k141_20_357